Pathway: Biosynthesis of cofactors - Dechloromonas sp. TW-R-39-2 (part 2 of 2)
KEGG pathway dech01240
Organism: Dechloromonas sp. TW-R-39-2 (Prokaryotes > Bacteria > Betaproteobacteria > Dechloromonas)
The steps and any description are KEGG's general ones. This genome's genes are matched to them by orthology.

## Lipoic acid biosynthesis, plants and bacteria, octanoyl-ACP => dihydrolipoyl-E2/H (module M00881, complete in this genome)
4) [Glycine cleavage system H]-N6-octanoyl-L-lysine => Dihydrolipoylprotein. [Glycine cleavage system H]-N6-octanoyl-L-lysine + [Fe-S] cluster scaffold protein carrying a [4Fe-4S]2+ cluster + 2 S-Adenosyl-L-methionine + 2 Reduced [2Fe-2S] ferredoxin + 8 H+ <=> Dihydrolipoylprotein + [Fe-S] cluster scaffold protein + 2 Hydrogen sulfide + 4 Fe2+ + 2 L-Methionine + 2 5'-Deoxyadenosine + 2 Oxidized [2Fe-2S] ferredoxin (R12424, EC 2.8.1.8). Catalysed by lipoyl synthase: lipA.

## Glutathione biosynthesis, glutamate => glutathione (module M00118, complete in this genome)
1) L-Glutamate => gamma-L-Glutamyl-L-cysteine. ATP + L-Glutamate + L-Cysteine <=> ADP + Orthophosphate + gamma-L-Glutamyl-L-cysteine (R00894, EC 6.3.2.2). Catalysed by glutamate---cysteine ligase: gshA (GBK02_01860).
2) gamma-L-Glutamyl-L-cysteine => Glutathione. ATP + gamma-L-Glutamyl-L-cysteine + Glycine <=> ADP + Orthophosphate + Glutathione (R00497, EC 6.3.2.3). Catalysed by glutathione synthase: gshB (GBK02_01855).

## Cobalamin biosynthesis, anaerobic, uroporphyrinogen III => sirohydrochlorin => cobyrinate a,c-diamide (module M00924, partly present)
1) Uroporphyrinogen III => Precorrin 2. Reaction R03194 (cobA, GBK02_16235), as in step 6 of module M00846.
2) Precorrin 2 => Sirohydrochlorin. Reaction R03947 (cobA), as in step 7 of module M00846.
3) Sirohydrochlorin => Cobalt-sirohydrochlorin. Sirohydrochlorin + Cobalt ion <=> Cobalt-sirohydrochlorin + 2 H+ (R05807, EC 4.99.1.3). Catalysed by sirohydrochlorin cobaltochelatase: GBK02_13030, GBK02_13955.
4) Cobalt-sirohydrochlorin => Cobalt-factor III. Cobalt-sirohydrochlorin + S-Adenosyl-L-methionine <=> Cobalt-factor III + S-Adenosyl-L-homocysteine (R05808, EC 2.1.1.151). Catalysed by precorrin-2/cobalt-factor-2 C20-methyltransferase: cobI (GBK02_13050).
5) Cobalt-factor III => Cobalt-precorrin 4. S-Adenosyl-L-methionine + Cobalt-factor III + Reduced acceptor <=> S-Adenosyl-L-homocysteine + Cobalt-precorrin 4 + Acceptor (R11580, EC 2.1.1.272). Catalysed by precorrin-3B C17-methyltransferase / cobalt-factor III methyltransferase: cobJ (GBK02_13065).
6) Cobalt-precorrin 4 => Cobalt-precorrin 5A. Cobalt-precorrin 4 + S-Adenosyl-L-methionine <=> Cobalt-precorrin 5A + S-Adenosyl-L-homocysteine (R05810, EC 2.1.1.271). Catalysed by precorrin-4/cobalt-precorrin-4 C11-methyltransferase: cobM (GBK02_13025).
7) Cobalt-precorrin 5A => Cobalt-precorrin 5B. Cobalt-precorrin 5A + H2O <=> Cobalt-precorrin 5B + Acetaldehyde (R07772, EC 3.7.1.12). Catalysed by cobalt-precorrin 5A hydrolase: GBK02_13055.
8) Cobalt-precorrin 5B => Cobalt-precorrin 6. Cobalt-precorrin 5B + S-Adenosyl-L-methionine <=> Cobalt-precorrin 6 + S-Adenosyl-L-homocysteine (R07773, EC 2.1.1.195). Catalysed by cobalt-precorrin-5B (C1)-methyltransferase: GBK02_13040.
9) Cobalt-precorrin 6 => Cobalt-dihydro-precorrin 6. Reaction R05812. No gene is listed for this step.
10) Cobalt-dihydro-precorrin 6 => Cobalt-precorrin 7. Cobalt-dihydro-precorrin 6 + S-Adenosyl-L-methionine <=> Cobalt-precorrin 7 + S-Adenosyl-L-homocysteine + CO2 (R07774, EC 2.1.1.196). Catalysed by precorrin-6B C5,15-methyltransferase / cobalt-precorrin-6B C5,C15-methyltransferase: cbiE (GBK02_13045).
11) Cobalt-precorrin 7 => Cobalt-precorrin 8. Cobalt-precorrin 7 + S-Adenosyl-L-methionine <=> Cobalt-precorrin 8 + S-Adenosyl-L-homocysteine (R07775, EC 2.1.1.289). Catalysed by precorrin-6B C5,15-methyltransferase / cobalt-precorrin-6B C5,C15-methyltransferase: cbiE.
12) Cobalt-precorrin 8 <=> Cobyrinate (R05814, EC 5.4.99.60). Catalysed by precorrin-8X/cobalt-precorrin-8 methylmutase: GBK02_13035.
13) Cobyrinate => Cob(II)yrinate a,c diamide. Cobyrinate + 2 L-Glutamine + 2 ATP + 2 H2O <=> Cob(II)yrinate a,c diamide + 2 L-Glutamate + 2 ADP + 2 Orthophosphate (R05815, EC 6.3.5.11). Catalysed by cobyrinic acid a,c-diamide synthase: GBK02_01095.

## Riboflavin biosynthesis, plants and bacteria, GTP => riboflavin/FMN/FAD (module M00125, partly present)
1) GTP => 2,5-Diamino-6-(5-phospho-D-ribosylamino)pyrimidin-4(3H)-one. GTP + 4 H2O <=> Formate + 2,5-Diamino-6-(5-phospho-D-ribosylamino)pyrimidin-4(3H)-one + 2 Orthophosphate (R00425, EC 3.5.4.25). Catalysed by 3,4-dihydroxy 2-butanone 4-phosphate synthase / GTP cyclohydrolase II: ribB (GBK02_16555).
2) 2,5-Diamino-6-(5-phospho-D-ribosylamino)pyrimidin-4(3H)-one => 5-Amino-6-(5'-phosphoribosylamino)uracil. 2,5-Diamino-6-(5-phospho-D-ribosylamino)pyrimidin-4(3H)-one + H2O <=> 5-Amino-6-(5'-phosphoribosylamino)uracil + Ammonia (R03459, EC 3.5.4.26). Catalysed by diaminohydroxyphosphoribosylaminopyrimidine deaminase / 5-amino-6-(5-phosphoribosylamino)uracil reductase: ribD (GBK02_05025).
3) 5-Amino-6-(5'-phosphoribosylamino)uracil => 5-Amino-6-(5'-phospho-D-ribitylamino)uracil. 5-Amino-6-(5'-phospho-D-ribitylamino)uracil + NADP+ <=> 5-Amino-6-(5'-phosphoribosylamino)uracil + NADPH + H+ (R03458, EC 1.1.1.193). Catalysed by diaminohydroxyphosphoribosylaminopyrimidine deaminase / 5-amino-6-(5-phosphoribosylamino)uracil reductase: ribD.
4) 5-Amino-6-(5'-phospho-D-ribitylamino)uracil => 5-Amino-6-(1-D-ribitylamino)uracil. Reaction R07280. No gene is listed for this step.
5) New starting compound: D-Ribulose 5-phosphate => L-3,4-Dihydroxybutan-2-one 4-phosphate. D-Ribulose 5-phosphate <=> L-3,4-Dihydroxybutan-2-one 4-phosphate + Formate (R07281, EC 4.1.99.12). Catalysed by 3,4-dihydroxy 2-butanone 4-phosphate synthase / GTP cyclohydrolase II: ribB.
6) 5-Amino-6-(1-D-ribitylamino)uracil + L-3,4-Dihydroxybutan-2-one 4-phosphate => 6,7-Dimethyl-8-(D-ribityl)lumazine. 5-Amino-6-(1-D-ribitylamino)uracil + L-3,4-Dihydroxybutan-2-one 4-phosphate <=> 6,7-Dimethyl-8-(D-ribityl)lumazine + 2 H2O + Orthophosphate (R04457, EC 2.5.1.78). Catalysed by 6,7-dimethyl-8-ribityllumazine synthase: GBK02_16560.
7) 6,7-Dimethyl-8-(D-ribityl)lumazine => Riboflavin. 2 6,7-Dimethyl-8-(D-ribityl)lumazine <=> Riboflavin + 5-Amino-6-(1-D-ribitylamino)uracil (R00066, EC 2.5.1.9). Catalysed by riboflavin synthase: GBK02_01295.
8) Riboflavin => FMN. ATP + Riboflavin <=> ADP + FMN (R00549, EC 2.7.1.26). Catalysed by riboflavin kinase / FMN adenylyltransferase: GBK02_06965.
9) FMN => FAD. ATP + FMN <=> Diphosphate + FAD (R00161, EC 2.7.7.2). Catalysed by riboflavin kinase / FMN adenylyltransferase: GBK02_06965.

## Cobalamin biosynthesis, aerobic, uroporphyrinogen III => precorrin 2 => cobyrinate a,c-diamide (module M00925, partly present)
1) Uroporphyrinogen III => Precorrin 2. Reaction R03194 (cobA, GBK02_16235), as in step 6 of module M00846.
2) Precorrin 2 => Precorrin 3A. S-Adenosyl-L-methionine + Precorrin 2 <=> S-Adenosyl-L-homocysteine + Precorrin 3A + H+ (R03948, EC 2.1.1.130). Catalysed by precorrin-2/cobalt-factor-2 C20-methyltransferase: cobI.
3) Precorrin 3A => Precorrin 3B. Reaction R05217. No gene is listed for this step.
4) Precorrin 3B => Precorrin 4. S-Adenosyl-L-methionine + Precorrin 3B <=> S-Adenosyl-L-homocysteine + Precorrin 4 (R05180, EC 2.1.1.131). Catalysed by precorrin-3B C17-methyltransferase / cobalt-factor III methyltransferase: cobJ.
5) Precorrin 4 => Precorrin 5. S-Adenosyl-L-methionine + Precorrin 4 <=> S-Adenosyl-L-homocysteine + Precorrin 5 (R05181, EC 2.1.1.133). Catalysed by precorrin-4/cobalt-precorrin-4 C11-methyltransferase: cobM.
6) Precorrin 5 => Precorrin 6X. Reaction R05219. No gene is listed for this step.
7) Precorrin 6X => Precorrin 6Y. Reaction R05150. No gene is listed for this step.
8) Precorrin 6Y => Precorrin 8X. 2 S-Adenosyl-L-methionine + Precorrin 6Y <=> 2 S-Adenosyl-L-homocysteine + Precorrin 8X + CO2 (R05149, EC 2.1.1.132). Catalysed by precorrin-6B C5,15-methyltransferase / cobalt-precorrin-6B C5,C15-methyltransferase: cbiE.
9) Precorrin 8X <=> Hydrogenobyrinate (R05177, EC 5.4.99.61). Catalysed by precorrin-8X/cobalt-precorrin-8 methylmutase: GBK02_13035.
10) Hydrogenobyrinate => Hydrogenobyrinate a,c diamide. Hydrogenobyrinate + 2 L-Glutamine + 2 ATP + 2 H2O <=> Hydrogenobyrinate a,c diamide + 2 Orthophosphate + 2 L-Glutamate + 2 ADP (R05224, EC 6.3.5.9). Catalysed by cobyrinic acid a,c-diamide synthase: GBK02_01095.
11) Hydrogenobyrinate a,c diamide => Cob(II)yrinate a,c diamide. Hydrogenobyrinate a,c diamide + Cobalt ion + ATP + H2O <=> Cob(II)yrinate a,c diamide + Orthophosphate + ADP + H+ (R05227, EC 6.6.1.2). Catalysed by cobaltochelatase CobN: GBK02_01080, cobN (GBK02_10420).

## De novo pyrimidine biosynthesis, glutamine (+ PRPP) => UMP (module M00051, partly present)
1) L-Glutamine => Carbamoyl phosphate. 2 ATP + L-Glutamine + HCO3- + H2O <=> 2 ADP + Orthophosphate + L-Glutamate + Carbamoyl phosphate (R00575, EC 6.3.5.5). Catalysed by carbamoyl-phosphate synthase large subunit: carB (GBK02_13510); carbamoyl-phosphate synthase small subunit: carA (GBK02_13515).
2) Carbamoyl phosphate => N-Carbamoyl-L-aspartate. Carbamoyl phosphate + L-Aspartate <=> Orthophosphate + N-Carbamoyl-L-aspartate (R01397, EC 2.1.3.2). Catalysed by aspartate carbamoyltransferase catalytic subunit: GBK02_00495.
3) N-Carbamoyl-L-aspartate => (S)-Dihydroorotate. (S)-Dihydroorotate + H2O <=> N-Carbamoyl-L-aspartate (R01993, EC 3.5.2.3). Catalysed by dihydroorotase: GBK02_00490, pyrC (GBK02_04540).
4) (S)-Dihydroorotate => Orotate. (S)-Dihydroorotate + Fumarate <=> Orotate + Succinate (R01867, EC 1.3.98.1). Catalysed by dihydroorotate dehydrogenase (fumarate): GBK02_08400. Alternatively: (S)-Dihydroorotate + Quinone <=> Orotate + Hydroquinone (R01868, EC 1.3.5.2). Catalysed by dihydroorotate dehydrogenase: GBK02_12845.
5) Orotate + 5-Phospho-alpha-D-ribose 1-diphosphate => Orotidine 5'-phosphate. Orotidine 5'-phosphate + Diphosphate <=> Orotate + 5-Phospho-alpha-D-ribose 1-diphosphate (R01870, EC 2.4.2.10). Catalysed by orotate phosphoribosyltransferase: pyrE (GBK02_02335).
6) Orotidine 5'-phosphate => UMP. Orotidine 5'-phosphate <=> UMP + CO2 (R00965, EC 4.1.1.23). Catalysed by orotidine-5'-phosphate decarboxylase: pyrF (GBK02_15195).

## Menaquinone biosynthesis, chorismate (+ polyprenyl-PP) => menaquinol (module M00116, partly present)
1) Chorismate <=> Isochorismate (R01717, EC 5.4.4.2). Catalysed by menaquinone-specific isochorismate synthase: GBK02_08535.
2) Isochorismate => 2-Succinyl-5-enolpyruvyl-6-hydroxy-3-cyclohexene-1-carboxylate. Isochorismate + 2-Oxoglutarate <=> 2-Succinyl-5-enolpyruvyl-6-hydroxy-3-cyclohexene-1-carboxylate + CO2 (R08165, EC 2.2.1.9). Catalysed by 2-succinyl-5-enolpyruvyl-6-hydroxy-3-cyclohexene-1-carboxylate synthase: menD (GBK02_10535).
3) 2-Succinyl-5-enolpyruvyl-6-hydroxy-3-cyclohexene-1-carboxylate => (1R,6R)-6-Hydroxy-2-succinylcyclohexa-2,4-diene-1-carboxylate. Reaction R08166. No gene is listed for this step.
4) (1R,6R)-6-Hydroxy-2-succinylcyclohexa-2,4-diene-1-carboxylate => 2-Succinylbenzoate. 2-Succinylbenzoate + H2O <=> (1R,6R)-6-Hydroxy-2-succinylcyclohexa-2,4-diene-1-carboxylate (R04031, EC 4.2.1.113). Catalysed by o-succinylbenzoate synthase: menC (GBK02_08565).
5) 2-Succinylbenzoate => 2-Succinylbenzoyl-CoA. ATP + 2-Succinylbenzoate + CoA <=> AMP + Diphosphate + 2-Succinylbenzoyl-CoA (R04030, EC 6.2.1.26). Catalysed by o-succinylbenzoate---CoA ligase: GBK02_08540.
6) 2-Succinylbenzoyl-CoA => 1,4-Dihydroxy-2-naphthoyl-CoA. 2-Succinylbenzoyl-CoA <=> 1,4-Dihydroxy-2-naphthoyl-CoA + H2O (R07263, EC 4.1.3.36). Catalysed by naphthoate synthase: menB (GBK02_08570).
7) 1,4-Dihydroxy-2-naphthoyl-CoA => 1,4-Dihydroxy-2-naphthoate. Reaction R07262. No gene is listed for this step.
8) 1,4-Dihydroxy-2-naphthoate + all-trans-Polyprenyl diphosphate => Demethylmenaquinol. all-trans-Polyprenyl diphosphate + 1,4-Dihydroxy-2-naphthoate <=> Demethylmenaquinol + Diphosphate + CO2 (R10757, EC 2.5.1.74). Catalysed by 1,4-dihydroxy-2-naphthoate polyprenyltransferase: GBK02_16175.
9) Demethylmenaquinol => Menaquinol. Demethylmenaquinol + S-Adenosyl-L-methionine <=> Menaquinol + S-Adenosyl-L-homocysteine (R09736, EC 2.1.1.163). Catalysed by demethylmenaquinone methyltransferase / 2-methoxy-6-polyprenyl-1,4-benzoquinol methylase: ubiE.

## Thiamine biosynthesis, prokaryotes, AIR (+ DXP/tyrosine) => TMP/TPP (module M00127, partly present)
1) Sulfur-carrier protein => Adenylyl-[sulfur-carrier protein]. Reaction R07459. No gene is listed for this step.
2) Adenylyl-[sulfur-carrier protein] => Thiocarboxy-[sulfur-carrier protein]. Reaction R07461. No gene is listed for this step.
3) New starting compound: L-Tyrosine => Iminoglycine. Reaction R10246. No gene is listed for this step.
4) 1-Deoxy-D-xylulose 5-phosphate + Iminoglycine + Thiocarboxy-[sulfur-carrier protein] => 2-[(2R,5Z)-2-Carboxy-4-methylthiazol-5(2H)-ylidene]ethyl phosphate. 1-Deoxy-D-xylulose 5-phosphate + Iminoglycine + Thiocarboxy-[sulfur-carrier protein] <=> 2-[(2R,5Z)-2-Carboxy-4-methylthiazol-5(2H)-ylidene]ethyl phosphate + Sulfur-carrier protein + 2 H2O (R10247, EC 2.8.1.10). Catalysed by thiazole synthase: GBK02_00185.
5) 2-[(2R,5Z)-2-Carboxy-4-methylthiazol-5(2H)-ylidene]ethyl phosphate => 2-(2-Carboxy-4-methylthiazol-5-yl)ethyl phosphate. Reaction R09977. No gene is listed for this step.
6) New starting compound: Aminoimidazole ribotide => 4-Amino-2-methyl-5-(phosphooxymethyl)pyrimidine. Aminoimidazole ribotide + S-Adenosyl-L-methionine <=> 4-Amino-2-methyl-5-(phosphooxymethyl)pyrimidine + 5'-Deoxyadenosine + L-Methionine + Formate + CO (R03472, EC 4.1.99.17). Catalysed by phosphomethylpyrimidine synthase: thiC (GBK02_00620).
7) 4-Amino-2-methyl-5-(phosphooxymethyl)pyrimidine => 4-Amino-5-hydroxymethyl-2-methylpyrimidine diphosphate. ATP + 4-Amino-2-methyl-5-(phosphooxymethyl)pyrimidine <=> ADP + 4-Amino-5-hydroxymethyl-2-methylpyrimidine diphosphate (R04509, EC 2.7.4.7). Catalysed by hydroxymethylpyrimidine/phosphomethylpyrimidine kinase: GBK02_00545.
8) 4-Amino-5-hydroxymethyl-2-methylpyrimidine diphosphate + 2-(2-Carboxy-4-methylthiazol-5-yl)ethyl phosphate => Thiamin monophosphate. 4-Amino-5-hydroxymethyl-2-methylpyrimidine diphosphate + 2-(2-Carboxy-4-methylthiazol-5-yl)ethyl phosphate <=> Thiamin monophosphate + Diphosphate + CO2 (R10712, EC 2.5.1.3). Catalysed by thiamine-phosphate pyrophosphorylase: GBK02_00550.
9) Thiamin monophosphate => Thiamin diphosphate. ATP + Thiamin monophosphate <=> ADP + Thiamin diphosphate (R00617, EC 2.7.4.16). Catalysed by thiamine-monophosphate kinase: thiL (GBK02_16570).

## Pyridoxal phosphate biosynthesis, erythrose-4P => pyridoxal-P (module M00124, partly present)
1) D-Erythrose 4-phosphate <=> 4-Phospho-D-erythronate. D-Erythrose 4-phosphate + NAD+ + H2O <=> 4-Phospho-D-erythronate + NADH + H+ (R01825, EC 1.2.1.72). Catalysed by D-erythrose 4-phosphate dehydrogenase: GBK02_16080.
2) 4-Phospho-D-erythronate <=> 2-Oxo-3-hydroxy-4-phosphobutanoate. Reaction R04210. No gene is listed for this step.
3) 2-Oxo-3-hydroxy-4-phosphobutanoate <=> O-Phospho-4-hydroxy-L-threonine. O-Phospho-4-hydroxy-L-threonine + 2-Oxoglutarate <=> 2-Oxo-3-hydroxy-4-phosphobutanoate + L-Glutamate (R05085, EC 2.6.1.52). Catalysed by phosphoserine aminotransferase: serC (GBK02_12600).
4) O-Phospho-4-hydroxy-L-threonine => 2-Amino-3-oxo-4-phosphonooxybutyrate. O-Phospho-4-hydroxy-L-threonine + NAD+ <=> 2-Amino-3-oxo-4-phosphonooxybutyrate + NADH + H+ (R05681, EC 1.1.1.262). Catalysed by 4-hydroxythreonine-4-phosphate dehydrogenase: pdxA (GBK02_16140).
5) 2-Amino-3-oxo-4-phosphonooxybutyrate => 3-Amino-2-oxopropyl phosphate. 2-Amino-3-oxo-4-phosphonooxybutyrate <=> 3-Amino-2-oxopropyl phosphate + CO2 (R07406, EC 1.1.1.262). Catalysed by 4-hydroxythreonine-4-phosphate dehydrogenase: pdxA.
6) 3-Amino-2-oxopropyl phosphate => Pyridoxine phosphate. 3-Amino-2-oxopropyl phosphate + 1-Deoxy-D-xylulose 5-phosphate <=> Pyridoxine phosphate + Orthophosphate + 2 H2O (R05838, EC 2.6.99.2). Catalysed by pyridoxine 5-phosphate synthase: GBK02_10175.
7) Pyridoxine phosphate => Pyridoxal phosphate. Reaction R00278. No gene is listed for this step.

## Pantothenate biosynthesis, valine/L-aspartate => pantothenate (module M00119, partly present)
1) L-Valine <=> 3-Methyl-2-oxobutanoic acid. L-Valine + 2-Oxoglutarate <=> 3-Methyl-2-oxobutanoic acid + L-Glutamate (R01214, EC 2.6.1.42). Catalysed by branched-chain amino acid aminotransferase: GBK02_05830.
2) 3-Methyl-2-oxobutanoic acid => 2-Dehydropantoate. 5,10-Methylenetetrahydrofolate + 3-Methyl-2-oxobutanoic acid + H2O <=> Tetrahydrofolate + 2-Dehydropantoate (R01226, EC 2.1.2.11). Catalysed by 3-methyl-2-oxobutanoate hydroxymethyltransferase: panB (GBK02_06330).
3) 2-Dehydropantoate => (R)-Pantoate. Reaction R02472. No gene is listed for this step.
4) New starting compound: L-Aspartate => beta-Alanine. L-Aspartate <=> beta-Alanine + CO2 (R00489, EC 4.1.1.11). Catalysed by aspartate 1-decarboxylase: GBK02_06320.
5) (R)-Pantoate + beta-Alanine => Pantothenate. ATP + (R)-Pantoate + beta-Alanine <=> AMP + Diphosphate + Pantothenate (R02473, EC 6.3.2.1). Catalysed by pantoate--beta-alanine ligase: GBK02_06325.

## C1-unit interconversion, prokaryotes (module M00140, partly present)
1) Tetrahydrofolate => 5,10-Methylenetetrahydrofolate. 5,10-Methylenetetrahydrofolate + Glycine + H2O <=> Tetrahydrofolate + L-Serine (R00945, EC 2.1.2.1). Catalysed by glycine hydroxymethyltransferase: GBK02_05015.
2) 5,10-Methylenetetrahydrofolate <=> 5,10-Methenyltetrahydrofolate. 5,10-Methylenetetrahydrofolate + NADP+ <=> 5,10-Methenyltetrahydrofolate + NADPH (R01220, EC 1.5.1.5). Catalysed by methylenetetrahydrofolate dehydrogenase (NADP+) / methenyltetrahydrofolate cyclohydrolase: folD (GBK02_05480).
3) 5,10-Methenyltetrahydrofolate <=> 10-Formyltetrahydrofolate. 5,10-Methenyltetrahydrofolate + H2O <=> 10-Formyltetrahydrofolate + H+ (R01655, EC 3.5.4.9). Catalysed by methylenetetrahydrofolate dehydrogenase (NADP+) / methenyltetrahydrofolate cyclohydrolase: folD.
4) 10-Formyltetrahydrofolate => Tetrahydrofolate. Reaction R00943. No gene is listed for this step.

## Further reactions
  Coproporphyrin III => Fe-coproporphyrin III. Fe-coproporphyrin III + 2 H+ <=> Coproporphyrin III + Fe2+ (R11329, EC 4.99.1.9). Catalysed by protoporphyrin/coproporphyrin ferrochelatase: GBK02_13560.
  D-Mannose 1-phosphate => GDP-mannose. GTP + D-Mannose 1-phosphate <=> Diphosphate + GDP-mannose (R00885, EC 2.7.7.13). Catalysed by mannose-1-phosphate guanylyltransferase: GBK02_11915.
  D-Glucose 1-phosphate => UDP-glucose. UTP + D-Glucose 1-phosphate <=> Diphosphate + UDP-glucose (R00289, EC 2.7.7.9). Catalysed by UTP--glucose-1-phosphate uridylyltransferase: galU (GBK02_09510).
  UDP-glucose => UDP-glucuronate. UDP-glucose + H2O + 2 NAD+ <=> UDP-glucuronate + 2 NADH + 2 H+ (R00286, EC 1.1.1.22). Catalysed by UDPglucose 6-dehydrogenase: GBK02_12400.
  (2R)-O-Phospho-3-sulfolactate => (2R)-3-Sulfolactate. (2R)-O-Phospho-3-sulfolactate + H2O <=> (2R)-3-Sulfolactate + Orthophosphate (R05789, EC 3.1.3.71). Catalysed by 2-phosphosulfolactate phosphatase: GBK02_06010.
  8-Amino-7-(carboxyamino)nonanoate => Dethiobiotin. 8-Amino-7-(carboxyamino)nonanoate + ATP <=> Dethiobiotin + ADP + Orthophosphate (R12934, EC 6.3.3.3). Catalysed by dethiobiotin synthetase: bioD.
  Siroheme => 12,18-Didecarboxysiroheme. Siroheme <=> 12,18-Didecarboxysiroheme + 2 CO2 (R12000, EC 4.1.1.111). Catalysed by siroheme decarboxylase: GBK02_05955, GBK02_05960, GBK02_05965.
  Chorismate => 4-Amino-4-deoxychorismate. Chorismate + L-Glutamine <=> 4-Amino-4-deoxychorismate + L-Glutamate (R01716, EC 2.6.1.85). Catalysed by para-aminobenzoate synthetase / 4-amino-4-deoxychorismate lyase: pabB (GBK02_06750).
  4-Amino-4-deoxychorismate => 4-Aminobenzoate. 4-Amino-4-deoxychorismate <=> 4-Aminobenzoate + Pyruvate (R05553, EC 4.1.3.38). Catalysed by para-aminobenzoate synthetase / 4-amino-4-deoxychorismate lyase: pabB.
  Phylloquinone => Phylloquinol. Phylloquinone + NADH + H+ <=> Phylloquinol + NAD+ (R03816, EC 1.6.5.2). Catalysed by NAD(P)H dehydrogenase (quinone): GBK02_04795, wrbA (GBK02_06840).
  GTP => 7,8-Dihydroneopterin 3'-triphosphate. GTP + H2O <=> 7,8-Dihydroneopterin 3'-triphosphate + Formate (R00424, EC 3.5.4.16). Catalysed by GTP cyclohydrolase IB: GBK02_04440, GBK02_06905.
  7,8-Dihydroneopterin 3'-triphosphate => 6-Pyruvoyltetrahydropterin. 7,8-Dihydroneopterin 3'-triphosphate <=> 6-Pyruvoyltetrahydropterin + Triphosphate (R04286, EC 4.2.3.12). Catalysed by 6-pyruvoyltetrahydropterin/6-carboxytetrahydropterin synthase: queD (GBK02_13775).
  4-Methyl-5-(2-phosphooxyethyl)thiazole + 4-Amino-5-hydroxymethyl-2-methylpyrimidine diphosphate => Thiamin monophosphate. 4-Amino-5-hydroxymethyl-2-methylpyrimidine diphosphate + 4-Methyl-5-(2-phosphooxyethyl)thiazole <=> Diphosphate + Thiamin monophosphate (R03223, EC 2.5.1.3). Catalysed by thiamine-phosphate pyrophosphorylase: GBK02_00550.
  Menaquinone => Menaquinol. Menaquinone + H+ + NADH <=> Menaquinol + NAD+ (R02964, EC 1.6.5.2). Catalysed by NAD(P)H dehydrogenase (quinone): GBK02_04795, wrbA.
  NAD+ => NADP+. ATP + NAD+ <=> ADP + NADP+ (R00104, EC 2.7.1.23). Catalysed by NAD+ kinase: GBK02_13550.
  Dihydrofolate <=> Folate. Dihydrofolate + NAD+ <=> Folate + NADH + H+ (R02235, EC 1.5.1.3). Catalysed by dihydrofolate reductase: GBK02_04955, GBK02_12125.
  Folate => Tetrahydrofolate. Tetrahydrofolate + 2 NAD+ <=> Folate + 2 NADH + 2 H+ (R00937, EC 1.5.1.3). Catalysed by dihydrofolate reductase: GBK02_04955, GBK02_12125.
  Tetrahydrofolate <=> THF-L-glutamate. ATP + Tetrahydrofolate + L-Glutamate <=> ADP + Orthophosphate + THF-L-glutamate (R00942, EC 6.3.2.17). Catalysed by dihydrofolate synthase / folylpolyglutamate synthase: folC.
  Folate => Tetrahydrofolate. Tetrahydrofolate + 2 NADP+ <=> Folate + 2 NADPH + 2 H+ (R00940, EC 1.5.1.3). Catalysed by dihydrofolate reductase: GBK02_04955, GBK02_12125.
  Dihydrofolate <=> Folate. Dihydrofolate + NADP+ <=> Folate + NADPH + H+ (R02236, EC 1.5.1.3). Catalysed by dihydrofolate reductase: GBK02_04955, GBK02_12125.
  UDP-glucuronate <=> UDP-D-galacturonate (R01385, EC 5.1.3.6). Catalysed by UDP-glucuronate 4-epimerase: GBK02_00665.
  4-Amino-5-hydroxymethyl-2-methylpyrimidine => 4-Amino-2-methyl-5-(phosphooxymethyl)pyrimidine. ATP + 4-Amino-5-hydroxymethyl-2-methylpyrimidine <=> ADP + 4-Amino-2-methyl-5-(phosphooxymethyl)pyrimidine (R03471, EC 2.7.1.49). Catalysed by hydroxymethylpyrimidine/phosphomethylpyrimidine kinase: GBK02_00545.
  Enzyme N6-(dihydrolipoyl)lysine <=> Enzyme N6-(lipoyl)lysine. Enzyme N6-(dihydrolipoyl)lysine + NAD+ <=> Enzyme N6-(lipoyl)lysine + NADH + H+ (R07618, EC 1.8.1.4). Catalysed by dihydrolipoyl dehydrogenase: lpdA (GBK02_05505), lpdA (GBK02_08310).
  L-Methionine => S-Adenosyl-L-methionine. Orthophosphate + Diphosphate + S-Adenosyl-L-methionine <=> ATP + L-Methionine + H2O (R00177, EC 2.5.1.6). Catalysed by S-adenosylmethionine synthetase: GBK02_03155.
  Cob(I)alamin => Cobamide coenzyme. ATP + Cob(I)alamin <=> Triphosphate + Cobamide coenzyme (R01492, EC 2.5.1.17). Catalysed by cob(I)alamin adenosyltransferase: GBK02_05715; cob(I)alamin adenosyltransferase: cobO.
  L-Cysteine => [Enzyme]-S-sulfanylcysteine. [Enzyme]-cysteine + L-Cysteine <=> [Enzyme]-S-sulfanylcysteine + L-Alanine (R07460, EC 2.8.1.7). Catalysed by cysteine desulfurase: GBK02_09700, GBK02_09705.
  Reduced FMN => Dimethylbenzimidazole. Reduced FMN + Oxygen <=> Dimethylbenzimidazole + D-Erythrose 4-phosphate + H2O (R09083, EC 1.13.11.79). Catalysed by 5,6-dimethylbenzimidazole synthase: bluB (GBK02_02430).
  7,8-Dihydrobiopterin => Tetrahydrobiopterin. Tetrahydrobiopterin + NADP+ <=> 7,8-Dihydrobiopterin + NADPH + H+ (R11765, EC 1.5.1.3). Catalysed by dihydrofolate reductase: GBK02_04955, GBK02_12125.
  THF-polyglutamate <=> THF-polyglutamate. ATP + THF-polyglutamate(n) + L-Glutamate <=> ADP + Orthophosphate + THF-polyglutamate(n+1) (R04241, EC 6.3.2.17). Catalysed by dihydrofolate synthase / folylpolyglutamate synthase: folC.

## Other genes on the map
  GBK02_02255: sterol-binding protein [K24843]

## Modules complete in this genome
  Tetrahydrofolate biosynthesis, GTP => THF (M00126)
  Adenine ribonucleotide biosynthesis, IMP => ADP,ATP (M00049)
  Pyrimidine ribonucleotide biosynthesis, UMP => UDP/UTP,CDP/CTP (M00052)
  NAD biosynthesis, aspartate => quinolinate => NAD (M00115)
  Ubiquinone biosynthesis, prokaryotes, chorismate (+ polyprenyl-PP) => ubiquinol (M00117)
  Glutathione biosynthesis, glutamate => glutathione (M00118)
  Coenzyme A biosynthesis, pantothenate => CoA (M00120)
  Heme biosynthesis, plants and bacteria, glutamate => heme (M00121)
  Cobalamin biosynthesis, cobyrinate a,c-diamide => cobalamin (M00122)
  Biotin biosynthesis, pimeloyl-ACP/CoA => biotin (M00123)
  Pimeloyl-ACP biosynthesis, BioC-BioH pathway, malonyl-ACP => pimeloyl-ACP (M00572)
  Siroheme biosynthesis, glutamyl-tRNA => siroheme (M00846)
  Lipoic acid biosynthesis, plants and bacteria, octanoyl-ACP => dihydrolipoyl-E2/H (M00881)
  Molybdenum cofactor biosynthesis, GTP => molybdenum cofactor (M00880)
  Ubiquinone biosynthesis, O2-independent, prokaryotes, chorismate (+ polyprenyl-PP) => ubiquinol (M00989)
